Cholesterol metabolism in Homo sapiens
Subsystem of ecModel_batch (SysBioChalmers/EnzymeConstrained_humanModels), a genome-scale metabolic model of Homo sapiens. It holds 63 reactions and 24 genes.

reaction | equation | compartment | EC | gene rule | PMID
(No1) | acetoacetyl-CoA [cytosol] + acetyl-CoA [cytosol] + H2O [cytosol] + 0.0066613 prot_Q01581 [extracellular] => CoA [cytosol] + H+ [cytosol] + HMG-CoA [cytosol] | several | - | HMGCS1 | -
(No1) | (R)-5-diphosphomevalonate [cytosol] + ATP [cytosol] + 6.1728e-05 prot_P53602 [extracellular] => ADP [cytosol] + CO2 [cytosol] + isopentenyl-pPP [cytosol] + Pi [cytosol] | several | - | MVD | -
(arm) | dimethylallyl-PP + isopentenyl-pPP => pmet_HMR_1457 | cytosol | - | GGPS1 or FDPS | -
(No1) | 2.8935e-08 prot_O95749 [extracellular] + pmet_HMR_1457 [cytosol] => geranyl-PP [cytosol] + PPi [cytosol] | several | - | GGPS1 | -
(arm) | geranyl-PP + isopentenyl-pPP => pmet_HMR_1460 | cytosol | - | GGPS1 or FDPS | -
(No1) | 2.8935e-08 prot_O95749 [extracellular] + pmet_HMR_1460 [cytosol] => farnesyl-PP [cytosol] + PPi [cytosol] | several | - | GGPS1 | -
(No2) | 0.00024428 prot_P14324 [extracellular] + pmet_HMR_1460 [cytosol] => farnesyl-PP [cytosol] + PPi [cytosol] | several | - | FDPS | -
(No2) | 0.00024428 prot_P14324 [extracellular] + pmet_HMR_1457 [cytosol] => geranyl-PP [cytosol] + PPi [cytosol] | several | - | FDPS | -
(No1) | H+ [cytosol] + NADPH [cytosol] + zymosterol [cytosol] + 0.0016244 prot_Q15392 [extracellular] => cholestenol [cytosol] + NADP+ [cytosol] | several | - | DHCR24 | -
(No1) | HMG-CoA [mitochondria] + 0.0021872 prot_P35914 [extracellular] => acetoacetate [mitochondria] + acetyl-CoA [mitochondria] | several | - | HMGCL | -
(No1) | acetoacetate [mitochondria] + ATP [mitochondria] + CoA [mitochondria] + 6.3371e-05 prot_Q86V21 [extracellular] => acetoacetyl-CoA [mitochondria] + AMP [mitochondria] + PPi [mitochondria] | several | - | AACS | -
(No1) | 2 H+ [peroxisome] + HMG-CoA [peroxisome] + 2 NADPH [peroxisome] + 0.012077 prot_P04035 [extracellular] => (R)-mevalonate [peroxisome] + CoA [peroxisome] + 2 NADP+ [peroxisome] | several | - | HMGCR | -
Mevalonate Kinase (ATP) (No1) | (R)-mevalonate [peroxisome] + ATP [peroxisome] + 1.2684e-05 prot_Q03426 [extracellular] => ADP [peroxisome] + H+ [peroxisome] + (R)-5-phosphomevalonate [peroxisome] | several | - | MVK | -
Phosphomevalonate Kinase (No1) | ATP [peroxisome] + (R)-5-phosphomevalonate [peroxisome] + 8.1699e-05 prot_Q15126 [extracellular] => ADP [peroxisome] + (R)-5-diphosphomevalonate [peroxisome] | several | - | PMVK | -
Diphosphomevalonate Decarboxylase (No1) | ATP [peroxisome] + (R)-5-diphosphomevalonate [peroxisome] + 6.1728e-05 prot_P53602 [extracellular] => ADP [peroxisome] + CO2 [peroxisome] + isopentenyl-pPP [peroxisome] + Pi [peroxisome] | several | - | MVD | -
Dimethylallyltranstransferase (No1) | isopentenyl-pPP [peroxisome] + dimethylallyl-PP [peroxisome] + 0.00024428 prot_P14324 [extracellular] => PPi [peroxisome] + geranyl-PP [peroxisome] | several | - | FDPS | -
Geranyltranstransferase (No1) | isopentenyl-pPP [peroxisome] + geranyl-PP [peroxisome] + 0.00024428 prot_P14324 [extracellular] => PPi [peroxisome] + farnesyl-PP [peroxisome] | several | - | FDPS | -
Isopentenyl-Diphosphate D-Isomerase (No1) | isopentenyl-pPP [peroxisome] + 0.00052809 prot_Q13907 [extracellular] => dimethylallyl-PP [peroxisome] | several | - | IDI1 | -
Isopentenyl-Diphosphate D-Isomerase (reversible) (No1) | dimethylallyl-PP [peroxisome] + 0.00052809 prot_Q13907 [extracellular] => isopentenyl-pPP [peroxisome] | several | - | IDI1 | -
Hydroxymethylglutaryl Coenzyme A Lyase (No1) | HMG-CoA [peroxisome] + 0.0021872 prot_P35914 [extracellular] => acetyl-CoA [peroxisome] + acetoacetate [peroxisome] | several | - | HMGCL | -
(reversible) (No1) | 2 acetyl-CoA [peroxisome] + 3.0864e-07 prot_Q9BWD1 [extracellular] => acetoacetyl-CoA [peroxisome] + CoA [peroxisome] | several | - | ACAT2 | -
(No1) | acetoacetyl-CoA [peroxisome] + CoA [peroxisome] + 9.4162e-06 prot_Q9BWD1 [extracellular] => 2 acetyl-CoA [peroxisome] | several | - | ACAT2 | -
Hydrolysis of 1-Gamma-Linolenoyl-Cholesterol, Cholesterol-Ester (18:3, Delta 6, 9, 12) (No1) | H2O [lysosome] + 1-Gamma-Linolenoyl-Cholesterol, Cholesterol-Ester (18:3, Delta 6, 9, 12) [lysosome] + 6.7022e-07 prot_P38571 [extracellular] => cholesterol [lysosome] + gamma-linolenate [lysosome] + H+ [lysosome] | several | - | LIPA | -
Hydrolysis of 1-Linoleoyl-Cholesterol, Cholesterol-Ester (18:2, Delta 9, 12) (No1) | H2O [lysosome] + 1-Linoleoyl-Cholesterol, Cholesterol-Ester (18:2, Delta 9, 12) [lysosome] + 6.7022e-07 prot_P38571 [extracellular] => cholesterol [lysosome] + H+ [lysosome] + linoleate [lysosome] | several | - | LIPA | -
Hydrolysis of 1-Vaccenoyl-Cholesterol, Cholesterol-Ester (18:1, Delta 11) (No1) | H2O [lysosome] + 1-Vaccenoyl-Cholesterol, Cholesterol-Ester (18:1, Delta 11) [lysosome] + 6.7022e-07 prot_P38571 [extracellular] => cholesterol [lysosome] + cis-vaccenic acid [lysosome] + H+ [lysosome] | several | - | LIPA | -
Hydrolysis of 1-Timnodnoyl-Cholesterol, Cholesterol-Ester (20:5, Delta 5, 8, 11, 14, 17) (No1) | H2O [lysosome] + 1-Timnodnoyl-Cholesterol, Cholesterol-Ester (20:5, Delta 5,8,11,14,17) [lysosome] + 6.7022e-07 prot_P38571 [extracellular] => cholesterol [lysosome] + EPA [lysosome] + H+ [lysosome] | several | - | LIPA | -
Hydrolysis of Cholesteryl Arachidonate, Cholesterol-Ester (20:4, Delta 5, 8, 11, 14) (No1) | H2O [lysosome] + Cholesteryl Arachidonate, Cholesterol-Ester (20:4, Delta 5,8,11,14) [lysosome] + 6.7022e-07 prot_P38571 [extracellular] => arachidonate [lysosome] + cholesterol [lysosome] + H+ [lysosome] | several | - | LIPA | -
Hydrolysis of Cholesteryl Docosahexanoate, Cholesterol-Ester (22:6, Delta 4, 7, 10, 13, 16, 19) (No1) | H2O [lysosome] + Cholesteryl Docosahexanoate, Cholesterol-Ester (22:6, Delta 4,7,10,13,16,19) [lysosome] + 6.7022e-07 prot_P38571 [extracellular] => cholesterol [lysosome] + DHA [lysosome] + H+ [lysosome] | several | - | LIPA | -
C-14 Sterol Reductase (No1) | H+ [endoplasmic reticulum] + NADPH [endoplasmic reticulum] + 4,4-dimethyl-5alpha-cholesta-8,14,24-trien-3beta-ol [endoplasmic reticulum] + 0.00429 prot_O76062 [extracellular] => NADP+ [endoplasmic reticulum] + 14-demethyllanosterol [endoplasmic reticulum] | several | - | TM7SF2 | -
C-4 Sterol Methyl Oxidase (4, 4-Dimethylzymosterol) (No1) | 3 H+ [endoplasmic reticulum] + 3 NADPH [endoplasmic reticulum] + 3 O2 [endoplasmic reticulum] + 14-demethyllanosterol [endoplasmic reticulum] + 3.5311e-05 prot_Q15800 [extracellular] => 4 H2O [endoplasmic reticulum] + 3 NADP+ [endoplasmic reticulum] + 4alpha-carboxy-4beta-methyl-5alpha-cholesta-8,24-dien-3beta-ol [endoplasmic reticulum] | several | - | MSMO1 | -
C-3 Sterol Dehydrogenase (4-Methylzymosterol) (No1) | NADP+ [endoplasmic reticulum] + 4alpha-carboxy-4beta-methyl-5alpha-cholesta-8,24-dien-3beta-ol [endoplasmic reticulum] + 1.1067e-06 prot_Q15738 [extracellular] => CO2 [endoplasmic reticulum] + H+ [endoplasmic reticulum] + NADPH [endoplasmic reticulum] + 3-keto-4-methylzymosterol [endoplasmic reticulum] | several | - | NSDHL | -
C-4 Methyl Sterol Oxidase (No1) | NADP+ [endoplasmic reticulum] + O2 [endoplasmic reticulum] + 3-keto-4-methylzymosterol [endoplasmic reticulum] + 1.1067e-06 prot_Q15738 [extracellular] => CO2 [endoplasmic reticulum] + H+ [endoplasmic reticulum] + NADPH [endoplasmic reticulum] + Zymosterol Intermediate 2 [endoplasmic reticulum] | several | - | NSDHL | -
C-3 Sterol Keto Reductase (Zymosterol) (No1) | H+ [endoplasmic reticulum] + NADPH [endoplasmic reticulum] + Zymosterol Intermediate 2 [endoplasmic reticulum] + 1.4172e-06 prot_P51659 [extracellular] => NADP+ [endoplasmic reticulum] + zymosterol [endoplasmic reticulum] | several | - | HSD17B4 | -
3-Beta-Hydroxysteroid-Delta (8), Delta (7)-Isomerase (No1) | zymosterol [endoplasmic reticulum] + 0.00065669 prot_Q15125 [extracellular] => 5alpha-cholesta-7,24-dien-3beta-ol [endoplasmic reticulum] | several | - | EBP | -
Lathosterol Oxidase (No1) | H+ [endoplasmic reticulum] + NADPH [endoplasmic reticulum] + O2 [endoplasmic reticulum] + 5alpha-cholesta-7,24-dien-3beta-ol [endoplasmic reticulum] + 0.00079365 prot_O75845 [extracellular] => 2 H2O [endoplasmic reticulum] + NADP+ [endoplasmic reticulum] + 7-dehydrodesmosterol [endoplasmic reticulum] | several | - | SC5D | -
7-Dehydrocholesterol Reductase (No1) | H+ [endoplasmic reticulum] + NADPH [endoplasmic reticulum] + 7-dehydrodesmosterol [endoplasmic reticulum] + 0.50547 prot_Q9UBM7 [extracellular] => NADP+ [endoplasmic reticulum] + desmosterol [endoplasmic reticulum] | several | - | DHCR7 | -
24-Dehydrocholesterol Reductase [Precursor] (No1) | FADH2 [endoplasmic reticulum] + desmosterol [endoplasmic reticulum] + 2.9301e-06 prot_Q15392 [extracellular] => cholesterol [endoplasmic reticulum] + FAD [endoplasmic reticulum] | several | - | DHCR24 | -
Desmosterol Reductase (No1) | H+ [endoplasmic reticulum] + NADPH [endoplasmic reticulum] + desmosterol [endoplasmic reticulum] + 0.0016244 prot_Q15392 [extracellular] => cholesterol [endoplasmic reticulum] + NADP+ [endoplasmic reticulum] | several | - | DHCR24 | -
Lanosterol D24-Reductase (reversible) (No1) | H+ [endoplasmic reticulum] + NADPH [endoplasmic reticulum] + 5alpha-cholesta-7,24-dien-3beta-ol [endoplasmic reticulum] + 0.0016244 prot_Q15392 [extracellular] => NADP+ [endoplasmic reticulum] + lathosterol [endoplasmic reticulum] | several | - | DHCR24 | -
Lathosterol Oxidase (No1) | H+ [endoplasmic reticulum] + NADPH [endoplasmic reticulum] + O2 [endoplasmic reticulum] + lathosterol [endoplasmic reticulum] + 0.00079365 prot_O75845 [extracellular] => 2 H2O [endoplasmic reticulum] + NADP+ [endoplasmic reticulum] + provitamin D3 [endoplasmic reticulum] | several | - | SC5D | -
7-Dehydrocholesterol Reductase (No1) | H+ [endoplasmic reticulum] + NADPH [endoplasmic reticulum] + provitamin D3 [endoplasmic reticulum] + 0.50547 prot_Q9UBM7 [extracellular] => cholesterol [endoplasmic reticulum] + NADP+ [endoplasmic reticulum] | several | - | DHCR7 | -
Lanosterol D24-Reductase (No1) | NADP+ [endoplasmic reticulum] + lathosterol [endoplasmic reticulum] + 2.9301e-06 prot_Q15392 [extracellular] => H+ [endoplasmic reticulum] + NADPH [endoplasmic reticulum] + 5alpha-cholesta-7,24-dien-3beta-ol [endoplasmic reticulum] | several | - | DHCR24 | -
5Alpha-Cholest-7-En-3Beta-Ol Delta7-Delta8-Isomerase (No1) | lathosterol [endoplasmic reticulum] + 0.00065669 prot_Q15125 [extracellular] => cholestenol [endoplasmic reticulum] | several | - | EBP | -
3-Beta-Hydroxysteroid-Delta (8), Delta (7)-Isomerase (No1) | cholestenol [endoplasmic reticulum] + 0.00065669 prot_Q15125 [extracellular] => lathosterol [endoplasmic reticulum] | several | - | EBP | -
Delta24-Sterol Reductase (reversible) (No1) | NADP+ [endoplasmic reticulum] + cholestenol [endoplasmic reticulum] + 2.9301e-06 prot_Q15392 [extracellular] => H+ [endoplasmic reticulum] + NADPH [endoplasmic reticulum] + zymosterol [endoplasmic reticulum] | several | - | DHCR24 | -
Delta24-Sterol Reductase (No1) | H+ [endoplasmic reticulum] + NADPH [endoplasmic reticulum] + zymosterol [endoplasmic reticulum] + 0.0016244 prot_Q15392 [extracellular] => NADP+ [endoplasmic reticulum] + cholestenol [endoplasmic reticulum] | several | - | DHCR24 | -
5Alpha-Cholest-7-En-3Beta-Ol Delta7-Delta8-Isomerase (reversible) (No1) | cholestenol [endoplasmic reticulum] + 0.00065669 prot_Q15125 [extracellular] => lathosterol [endoplasmic reticulum] | several | - | EBP | -
C-4 Methyl Sterol Oxidase (arm) | NAD+ + O2 + 3-keto-4-methylzymosterol => pmet_C4STMO2r | endoplasmic reticulum | - | MSMO1 or NSDHL | -
C-4 Methyl Sterol Oxidase (No1) | 1.7147e-05 prot_Q15800 [extracellular] + pmet_C4STMO2r [endoplasmic reticulum] => CO2 [endoplasmic reticulum] + H+ [endoplasmic reticulum] + NADH [endoplasmic reticulum] + Zymosterol Intermediate 2 [endoplasmic reticulum] | several | - | MSMO1 | -
C-4 Methyl Sterol Oxidase (No2) | 1.5288e-07 prot_Q15738 [extracellular] + pmet_C4STMO2r [endoplasmic reticulum] => CO2 [endoplasmic reticulum] + H+ [endoplasmic reticulum] + NADH [endoplasmic reticulum] + Zymosterol Intermediate 2 [endoplasmic reticulum] | several | - | NSDHL | -
C-3 Sterol Dehydrogenase (4-Methylzymosterol) (No1) | NAD+ [endoplasmic reticulum] + 4alpha-carboxy-4beta-methyl-5alpha-cholesta-8,24-dien-3beta-ol [endoplasmic reticulum] + 1.5288e-07 prot_Q15738 [extracellular] => CO2 [endoplasmic reticulum] + H+ [endoplasmic reticulum] + NADH [endoplasmic reticulum] + 3-keto-4-methylzymosterol [endoplasmic reticulum] | several | - | NSDHL | -
4, 4-Dimethyl-5A-Cholesta-8, 24-Dien-3B-Ol:NADP+ D14-Oxidoreductase (No1) | NADP+ [endoplasmic reticulum] + 14-demethyllanosterol [endoplasmic reticulum] + 0.00429 prot_O76062 [extracellular] => H+ [endoplasmic reticulum] + NADPH [endoplasmic reticulum] + 4,4-dimethyl-5alpha-cholesta-8,14,24-trien-3beta-ol [endoplasmic reticulum] | several | - | TM7SF2 | -
4, 4-Dimethyl-5A-Cholesta-8, 24-Dien-3B-Ol:NADP+ D14-Oxidoreductase (reversible) (No1) | H+ [endoplasmic reticulum] + NADPH [endoplasmic reticulum] + 4,4-dimethyl-5alpha-cholesta-8,14,24-trien-3beta-ol [endoplasmic reticulum] + 0.00429 prot_O76062 [extracellular] => NADP+ [endoplasmic reticulum] + 14-demethyllanosterol [endoplasmic reticulum] | several | - | TM7SF2 | -
Lanosterol Synthase (No1) | squalene 2,3-oxide [endoplasmic reticulum] + 6.8144e-05 prot_P48449 [extracellular] => lanosterol [endoplasmic reticulum] | several | - | LSS | -
Lanosterol, NADPH:Oxygen Oxidoreductase (14-Methyl Cleaving) (No1) | 2 H+ [endoplasmic reticulum] + 3 NADPH [endoplasmic reticulum] + 3 O2 [endoplasmic reticulum] + lanosterol [endoplasmic reticulum] + 0.044092 prot_Q16850 [extracellular] => formate [endoplasmic reticulum] + 4 H2O [endoplasmic reticulum] + 3 NADP+ [endoplasmic reticulum] + 4,4-dimethyl-5alpha-cholesta-8,14,24-trien-3beta-ol [endoplasmic reticulum] | several | - | CYP51A1 | -
Squalene Epoxidase, Endoplasmic Reticular (NADP) (No1) | H+ [endoplasmic reticulum] + NADPH [endoplasmic reticulum] + O2 [endoplasmic reticulum] + squalene [endoplasmic reticulum] + 0.015179 prot_Q14534 [extracellular] => H2O [endoplasmic reticulum] + NADP+ [endoplasmic reticulum] + squalene 2,3-oxide [endoplasmic reticulum] | several | - | SQLE | -
Squalene Synthase (No1) | H+ [endoplasmic reticulum] + NADPH [endoplasmic reticulum] + 2 farnesyl-PP [endoplasmic reticulum] + 0.00058113 prot_P37268 [extracellular] => NADP+ [endoplasmic reticulum] + 2 PPi [endoplasmic reticulum] + squalene [endoplasmic reticulum] | several | - | FDFT1 | -
Presqualene Diphosphate:Farnesyl-Diphosphate Farnesyltransferase (reversible) (No1) | NADP+ [endoplasmic reticulum] + PPi [endoplasmic reticulum] + squalene [endoplasmic reticulum] + 8.4175e-05 prot_P37268 [extracellular] => H+ [endoplasmic reticulum] + NADPH [endoplasmic reticulum] + presqualene-PP [endoplasmic reticulum] | several | - | FDFT1 | -
Presqualene Diphosphate:Farnesyl-Diphosphate Farnesyltransferase (No1) | H+ [endoplasmic reticulum] + NADPH [endoplasmic reticulum] + presqualene-PP [endoplasmic reticulum] + 0.00058113 prot_P37268 [extracellular] => NADP+ [endoplasmic reticulum] + PPi [endoplasmic reticulum] + squalene [endoplasmic reticulum] | several | - | FDFT1 | -
Farnesyl-Diphosphate:Farnesyl-Diphosphate Farnesyltransferase (reversible) (No1) | PPi [endoplasmic reticulum] + presqualene-PP [endoplasmic reticulum] + 8.4175e-05 prot_P37268 [extracellular] => 2 farnesyl-PP [endoplasmic reticulum] | several | - | FDFT1 | -
Farnesyl-Diphosphate:Farnesyl-Diphosphate Farnesyltransferase (No1) | 2 farnesyl-PP [endoplasmic reticulum] + 8.4175e-05 prot_P37268 [extracellular] => PPi [endoplasmic reticulum] + presqualene-PP [endoplasmic reticulum] | several | - | FDFT1 | -
Delta14-Sterol Reductase (No1) | H+ [cytosol] + NADPH [cytosol] + 4,4-Dimethylcholesta-8(9),14-Dien-3Beta-Ol [cytosol] + 0.00429 prot_O76062 [extracellular] => 4,4-dimethyl-5alpha-cholesta-8-en-3-beta-ol [cytosol] + NADP+ [cytosol] | several | - | TM7SF2 | -
Delta14-Sterol Reductase (reversible) (No1) | 4,4-dimethyl-5alpha-cholesta-8-en-3-beta-ol [cytosol] + NADP+ [cytosol] + 0.00429 prot_O76062 [extracellular] => H+ [cytosol] + NADPH [cytosol] + 4,4-Dimethylcholesta-8(9),14-Dien-3Beta-Ol [cytosol] | several | - | TM7SF2 | -